One subsystem of bin25_SPAdes_re-assembly_contigs.fa_assembly.RAST.mdl (vicru93/Community-scale-metabolic-modelling-in-AD), a genome-scale metabolic model of an organism or community that the file does not name: 16 reactions and 26 genes.
The model file names no subsystems; reactions are grouped by the subsystem or pathway that their identifiers have in BiGG, VMH, KEGG or MetaCyc, so a group may be only a fragment of its pathway.

- Acetyl-CoA + L-Homoserine -> CoA + O-Acetyl-L-homoserine in the cytosol. Acetyl-CoA:L-homoserine O-acetyltransferase (EC 2.3.1.31), encoded by bin25_SPAdes_re-assembly_contigs.fa_assembly.RAST.CDS.112_mRNA and bin25_SPAdes_re-assembly_contigs.fa_assembly.RAST.CDS.112. Rhea 13704; KEGG R01776; MetaNetX MNXR100736.
- H2S + O-Acetyl-L-homoserine -> Acetate + Homocysteine in the cytosol. O-acetyl-L-homoserine:hydrogen sulfide S-(3-amino-3-carboxypropyl)transferase (EC 4.2.99.10, 2.5.1.49), no gene assigned. Rhea 27825; KEGG R01287; MetaNetX MNXR138035, MNXR95631.
- Homocysteine + 5-Methyltetrahydropteroyltri-L-glutamate <-> L-Methionine + Tetrahydropteroyltri-L-glutamate in the cytosol. 5-Methyltetrahydropteroyltri-L-glutamate:L-homocysteine S-methyltransferase (EC 2.1.1.14), encoded by bin25_SPAdes_re-assembly_contigs.fa_assembly.RAST.CDS.1713 and bin25_SPAdes_re-assembly_contigs.fa_assembly.RAST.CDS.1713_mRNA. Rhea 21199; KEGG R04405; MetaNetX MNXR138611, MNXR101555.
- H2O + ATP + L-Methionine -> Phosphate + PPi + S-Adenosyl-L-methionine + H+ in the cytosol. ATP:L-methionine S-adenosyltransferase (EC 2.5.1.6), encoded by bin25_SPAdes_re-assembly_contigs.fa_assembly.RAST.CDS.1526_mRNA and bin25_SPAdes_re-assembly_contigs.fa_assembly.RAST.CDS.1526. Rhea 21083, 21081; KEGG R00177; MetaNetX MNXR101407.
- S-Adenosyl-L-methionine + H+ -> CO2 + S-Adenosylmethioninamine in the cytosol. S-adenosyl-L-methionine carboxy-lyase [(5-deoxy-5-adenosyl)(3-aminopropyl)methylsulfonium-forming] (EC 4.1.1.50), no gene assigned. Rhea 15984, 15982; KEGG R00178; MetaNetX MNXR95455.
- S-Adenosylmethioninamine + Putrescine -> H+ + 5-Methylthioadenosine + Spermidine in the cytosol. S-Adenosylmethioninamine:putrescine 3-aminopropyltransferase (EC 2.5.1.16), no gene assigned. Rhea 12724; KEGG R01920; MetaNetX MNXR95860.
- Phosphate + 5-Methylthioadenosine <-> Adenine + methylthioribose-1-phosphate in the cytosol. S-methyl-5'-thioadenosine:phosphate S-methyl-5-thio-alpha-D-ribosyl-transferase (EC 2.4.2.28), encoded by bin25_SPAdes_re-assembly_contigs.fa_assembly.RAST.CDS.2617_mRNA and bin25_SPAdes_re-assembly_contigs.fa_assembly.RAST.CDS.2617. Rhea 11855, 11853; KEGG R01402; MetaNetX MNXR101745.
- methylthioribose-1-phosphate <-> methylthioribulose-1-phosphate in the cytosol. 5-Methylthio-5-deoxy-D-ribose-1-phosphate ketol-isomerase (EC 5.3.1.23), encoded by bin25_SPAdes_re-assembly_contigs.fa_assembly.RAST.CDS.809 and bin25_SPAdes_re-assembly_contigs.fa_assembly.RAST.CDS.809_mRNA. Rhea 19992, 19990; KEGG R04420; MetaNetX MNXR101759.
- H2O + 5-Methylthioadenosine -> 5-Methylthio-D-ribose + Adenine in the cytosol. Methylthioadenosine methylthioribohydrolase (EC 3.2.2.9, 3.2.2.16), no gene assigned. Rhea 13620, 13618; KEGG R01401; MetaNetX MNXR138642, MNXR101744.
- H2O + L-Methionine + trdox <-> L-Methionine S-oxide + trdrd in the cytosol. L-methionine:oxidized-thioredoxin S-oxidoreductase (EC 1.8.4.13, 1.8.4.14), encoded by bin25_SPAdes_re-assembly_contigs.fa_assembly.RAST.CDS.253 and bin25_SPAdes_re-assembly_contigs.fa_assembly.RAST.CDS.253_mRNA. KEGG R02025; MetaNetX MNXR101484.
- Homocysteine + 5-Methyltetrahydrofolate <-> L-Methionine + Tetrahydrofolate in the cytosol. 5-Methyltetrahydrofolate:L-homocysteine S-methyltransferase (EC 2.1.1.13), encoded by bin25_SPAdes_re-assembly_contigs.fa_assembly.RAST.CDS.2658_mRNA and bin25_SPAdes_re-assembly_contigs.fa_assembly.RAST.CDS.647_mRNA and bin25_SPAdes_re-assembly_contigs.fa_assembly.RAST.CDS.647 and bin25_SPAdes_re-assembly_contigs.fa_assembly.RAST.CDS.2658. Rhea 11173, 11175; KEGG R00946; MetaNetX MNXR141853, MNXR139019.
- H2O + S-Adenosyl-homocysteine -> Homocysteine + Adenosine in the cytosol. S-Adenosyl-L-homocysteine hydrolase (EC 3.3.1.1), encoded by bin25_SPAdes_re-assembly_contigs.fa_assembly.RAST.CDS.11 and bin25_SPAdes_re-assembly_contigs.fa_assembly.RAST.CDS.11_mRNA. Rhea 21711; KEGG R00192; MetaNetX MNXR138021, MNXR95492.
- 2-Oxoglutarate + L-Cysteate <-> L-Glutamate + 3-Sulfopyruvate in the cytosol. L-Cysteate:2-oxoglutarate aminotransferase (EC 2.6.1.1), encoded by bin25_SPAdes_re-assembly_contigs.fa_assembly.RAST.CDS.487 and bin25_SPAdes_re-assembly_contigs.fa_assembly.RAST.CDS.3116_mRNA and bin25_SPAdes_re-assembly_contigs.fa_assembly.RAST.CDS.3023_mRNA and bin25_SPAdes_re-assembly_contigs.fa_assembly.RAST.CDS.3116 and bin25_SPAdes_re-assembly_contigs.fa_assembly.RAST.CDS.1774 and bin25_SPAdes_re-assembly_contigs.fa_assembly.RAST.CDS.3023. KEGG R02433; MetaNetX MNXR95161.
- 2-Oxoglutarate + L-Cysteine <-> L-Glutamate + Mercaptopyruvate in the cytosol. L-Cysteine:2-oxoglutarate aminotransferase (EC 2.6.1.3, 2.6.1.1), encoded by bin25_SPAdes_re-assembly_contigs.fa_assembly.RAST.CDS.487 and bin25_SPAdes_re-assembly_contigs.fa_assembly.RAST.CDS.3116_mRNA and bin25_SPAdes_re-assembly_contigs.fa_assembly.RAST.CDS.3023_mRNA and bin25_SPAdes_re-assembly_contigs.fa_assembly.RAST.CDS.3116 and bin25_SPAdes_re-assembly_contigs.fa_assembly.RAST.CDS.1774 and bin25_SPAdes_re-assembly_contigs.fa_assembly.RAST.CDS.3023. Rhea 17444; KEGG R00895; MetaNetX MNXR96990.
- Acetyl-CoA + L-Serine -> CoA + O-Acetyl-L-serine in the cytosol. acetyl-CoA:L-serine O-acetyltransferase (EC 2.3.1.30), no gene assigned. Rhea 24563; KEGG R00586; MetaNetX MNXR104275.
- H2S + O-Acetyl-L-serine -> Acetate + L-Cysteine in the cytosol. O3-acetyl-L-serine:hydrogen-sulfide 2-amino-2-carboxyethyltransferase (EC 2.5.1.65, 2.5.1.47), encoded by bin25_SPAdes_re-assembly_contigs.fa_assembly.RAST.CDS.1622_mRNA and bin25_SPAdes_re-assembly_contigs.fa_assembly.RAST.CDS.1622. Rhea 14832; KEGG R00897; MetaNetX MNXR97007.

Subsystem: Cysteine and methionine metabolism